Pathway: Steroid biosynthesis - Sporosarcina sp. Te-1
KEGG pathway spoo00100
Organism: Sporosarcina sp. Te-1 (Prokaryotes > Bacteria > Bacilli > Sporosarcina)
Derived from the reference map by orthology, which does not show that the pathway is active here.
Class: Metabolism > Lipid metabolism

## Reactions
* trans,trans-Farnesyl diphosphate => Presqualene diphosphate. 2 trans,trans-Farnesyl diphosphate <=> Diphosphate + Presqualene diphosphate (R00702, EC 2.5.1.21). Catalysed by farnesyl-diphosphate farnesyltransferase: J3U78_10215.
* Presqualene diphosphate => Squalene. Presqualene diphosphate + NADPH + H+ <=> Diphosphate + Squalene + NADP+ (R02872, EC 2.5.1.21). Catalysed by farnesyl-diphosphate farnesyltransferase: J3U78_10215.
